Metabolic pathways - Phormidium sp. PBR-2020 (part 3 of 7)
KEGG pathway phor01100
Organism: Phormidium sp. PBR-2020 (Prokaryotes > Bacteria > Cyanobacteriota > Phormidium)
Projected from a reference pathway through KEGG orthologs, so not all of it need apply to this organism.

Zeaxanthin biosynthesis, lycopene => beta-carotene => zeaxanthin (module M01045, complete in this genome)
(3) beta-Carotene => beta-Cryptoxanthin. beta-Carotene + 2 Reduced ferredoxin + H+ + Oxygen <=> beta-Cryptoxanthin + 2 Oxidized ferredoxin + H2O (R07558, EC 1.14.13.-). Catalysed by beta-carotene hydroxylase: JWS08_01760.
(4) beta-Cryptoxanthin => Zeaxanthin. beta-Cryptoxanthin + 2 Reduced ferredoxin + H+ + Oxygen <=> Zeaxanthin + 2 Oxidized ferredoxin + H2O (R07559, EC 1.14.13.-). Catalysed by beta-carotene hydroxylase: JWS08_01760.

C10-C20 isoprenoid biosynthesis, bacteria (module M00364, complete in this genome)
(1) Dimethylallyl diphosphate + Isopentenyl diphosphate <=> Geranyl diphosphate. Dimethylallyl diphosphate + Isopentenyl diphosphate <=> Diphosphate + Geranyl diphosphate (R01658, EC 2.5.1.1). Catalysed by geranylgeranyl diphosphate synthase, type II: JWS08_10825.
(2) Geranyl diphosphate + Isopentenyl diphosphate <=> trans,trans-Farnesyl diphosphate. Geranyl diphosphate + Isopentenyl diphosphate <=> Diphosphate + trans,trans-Farnesyl diphosphate (R02003, EC 2.5.1.10). Catalysed by geranylgeranyl diphosphate synthase, type II: JWS08_10825.
(3) trans,trans-Farnesyl diphosphate + Isopentenyl diphosphate <=> Geranylgeranyl diphosphate. trans,trans-Farnesyl diphosphate + Isopentenyl diphosphate <=> Diphosphate + Geranylgeranyl diphosphate (R02061, EC 2.5.1.29). Catalysed by geranylgeranyl diphosphate synthase, type II: JWS08_10825.

Proline biosynthesis, glutamate => proline (module M00015, complete in this genome)
(1) L-Glutamate <=> L-Glutamyl 5-phosphate. ATP + L-Glutamate <=> ADP + L-Glutamyl 5-phosphate (R00239, EC 2.7.2.11). Catalysed by glutamate 5-kinase: proB (JWS08_19580).
(2) L-Glutamyl 5-phosphate <=> L-Glutamate 5-semialdehyde. L-Glutamate 5-semialdehyde + Orthophosphate + NADP+ <=> L-Glutamyl 5-phosphate + NADPH + H+ (R03313, EC 1.2.1.41). Catalysed by glutamate-5-semialdehyde dehydrogenase: JWS08_09425, JWS08_18505.
(3) L-Glutamate 5-semialdehyde <=> (S)-1-Pyrroline-5-carboxylate. L-Glutamate 5-semialdehyde <=> (S)-1-Pyrroline-5-carboxylate + H2O (R03314). Non-enzymatic.
(4) (S)-1-Pyrroline-5-carboxylate <=> L-Proline. L-Proline + NADP+ <=> (S)-1-Pyrroline-5-carboxylate + NADPH + H+ (R01251, EC 1.5.1.2). Catalysed by pyrroline-5-carboxylate reductase: proC (JWS08_20885).

UDP-Glc biosynthesis, Glc => UDP-Glc (module M00549, complete in this genome)
(1) alpha-D-Glucose <=> alpha-D-Glucose 6-phosphate. Reaction R01786 (JWS08_21500, JWS08_07065), as in step 1 of module M00001.
(2) alpha-D-Glucose 6-phosphate <=> D-Glucose 1-phosphate. D-Glucose 1-phosphate <=> alpha-D-Glucose 6-phosphate (R00959, EC 5.4.2.2). Catalysed by phosphoglucomutase: JWS08_04955.
(3) D-Glucose 1-phosphate <=> UDP-glucose. UTP + D-Glucose 1-phosphate <=> Diphosphate + UDP-glucose (R00289, EC 2.7.7.9). Catalysed by UTP---glucose-1-phosphate uridylyltransferase: JWS08_06585.

Sulfoquinovosyldiacylglycerol (SQDG) biosynthesis, glucose-1P => SQDG (module M01048, complete in this genome)
(1) D-Glucose 1-phosphate <=> UDP-glucose. Reaction R00289 (JWS08_06585), as in step 3 of module M00549.
(2) UDP-glucose <=> UDP-6-sulfoquinovose. UDP-glucose + Sulfite <=> UDP-6-sulfoquinovose + H2O (R05775, EC 3.13.1.1). Catalysed by UDP-sulfoquinovose synthase: JWS08_15180.
(3) UDP-6-sulfoquinovose + 1,2-Diacyl-sn-glycerol <=> Sulfoquinovosyldiacylglycerol. UDP-6-sulfoquinovose + 1,2-Diacyl-sn-glycerol <=> Sulfoquinovosyldiacylglycerol + UDP (R06867). Catalysed by sulfoquinovosyltransferase: JWS08_15185.

GDP-Man biosynthesis, Fru-6P => GDP-Man (module M01000, complete in this genome)
(1) D-Fructose 6-phosphate <=> D-Mannose 6-phosphate. D-Mannose 6-phosphate <=> D-Fructose 6-phosphate (R00772, EC 5.3.1.8). Catalysed by mannose-6-phosphate isomerase: JWS08_13265.
(2) D-Mannose 6-phosphate <=> D-Mannose 1-phosphate (R01818, EC 5.4.2.8). Catalysed by mannose-1-phosphate guanylyltransferase / phosphomannomutase: JWS08_02675.
(3) D-Mannose 1-phosphate <=> GDP-mannose. GTP + D-Mannose 1-phosphate <=> Diphosphate + GDP-mannose (R00885, EC 2.7.7.13). Catalysed by mannose-1-phosphate guanylyltransferase: JWS08_00140; mannose-1-phosphate guanylyltransferase / phosphomannomutase: JWS08_02675.

Assimilatory nitrate reduction, nitrate => ammonia (module M00531, complete in this genome)
(1) Nitrate <=> Nitrite. Nitrite + H2O + 2 Oxidized ferredoxin <=> Nitrate + 2 Reduced ferredoxin (R00791, EC 1.7.7.2). Catalysed by ferredoxin-nitrate reductase: JWS08_12525.
(2) Nitrite <=> Ammonia. Ammonia + 2 H2O + 6 Oxidized ferredoxin <=> Nitrite + 6 Reduced ferredoxin + 6 H+ (R00790, EC 1.7.7.1). Catalysed by ferredoxin-nitrite reductase: cobG (JWS08_06605), JWS08_12515.

CAM (Crassulacean acid metabolism), dark (module M00168, complete in this genome)
(1) Phosphoenolpyruvate + CO2 <=> Oxaloacetate. Orthophosphate + Oxaloacetate <=> H2O + Phosphoenolpyruvate + CO2 (R00345, EC 4.1.1.31). Catalysed by phosphoenolpyruvate carboxylase: ppc (JWS08_11555).
(2) Oxaloacetate <=> (S)-Malate. (S)-Malate + NAD+ <=> Oxaloacetate + NADH + H+ (R00342, EC 1.1.1.37). Catalysed by malate dehydrogenase: mdh (JWS08_02200).

Proline degradation, proline => glutamate (module M00970, complete in this genome)
(1) L-Proline <=> (S)-1-Pyrroline-5-carboxylate. L-Proline + Quinone <=> (S)-1-Pyrroline-5-carboxylate + Hydroquinone (R01253, EC 1.5.5.2). Catalysed by RHH-type transcriptional regulator, proline utilization regulon repressor / proline dehydrogenase / delta 1-pyrroline-5-carboxylate dehydrogenase: pruA (JWS08_05180).
(2) (S)-1-Pyrroline-5-carboxylate <=> L-Glutamate 5-semialdehyde. L-Glutamate 5-semialdehyde <=> (S)-1-Pyrroline-5-carboxylate + H2O (R03314). Non-enzymatic.
(3) L-Glutamate 5-semialdehyde <=> L-Glutamate. L-Glutamate 5-semialdehyde + NADP+ + H2O <=> L-Glutamate + NADPH + H+ (R13148, EC 1.2.1.88). Catalysed by RHH-type transcriptional regulator, proline utilization regulon repressor / proline dehydrogenase / delta 1-pyrroline-5-carboxylate dehydrogenase: pruA.

GDP-L-Fuc biosynthesis, GDP-Man => GDP-L-Fuc (module M01016, complete in this genome)
(1) GDP-mannose <=> GDP-4-dehydro-6-deoxy-D-mannose. GDP-mannose <=> GDP-4-dehydro-6-deoxy-D-mannose + H2O (R00888, EC 4.2.1.47). Catalysed by GDPmannose 4,6-dehydratase: gmd (JWS08_03005), JWS08_19545.
(2) GDP-4-dehydro-6-deoxy-D-mannose <=> GDP-L-fucose. GDP-L-fucose + NADP+ <=> GDP-4-dehydro-6-deoxy-D-mannose + NADPH + H+ (R05692, EC 1.1.1.271). Catalysed by GDP-L-fucose synthase: JWS08_03000.

Citrate cycle (TCA cycle, Krebs cycle) (module M00009, partly present)
(1) Acetyl-CoA + Oxaloacetate <=> Citrate. Reaction R00351 (JWS08_21065), as in step 1 of module M00010.
(2) Citrate <=> Isocitrate. Reaction R01325 (acnB), as in step 2 of module M00010. Then: Reaction R01900 (acnB), as in step 2 of module M00010. Alternatively: Reaction R01324 (acnB), as in step 2 of module M00010.
(3) Isocitrate <=> 2-Oxoglutarate. Reaction R01899 (JWS08_05515), as in step 3 of module M00010. Then: Reaction R00268 (JWS08_05515), as in step 3 of module M00010. Alternatively: Reaction R00267 (JWS08_05515), as in step 3 of module M00010.
(4) 2-Oxoglutarate + Enzyme N6-(lipoyl)lysine => [Dihydrolipoyllysine-residue succinyltransferase] S-succinyldihydrolipoyllysine. Reaction R00621 then R03316 or R01700. No gene is listed for this step.
(5) [Dihydrolipoyllysine-residue succinyltransferase] S-succinyldihydrolipoyllysine => Succinyl-CoA + Enzyme N6-(dihydrolipoyl)lysine. Reaction R02570. No gene is listed for this step.
(6) Enzyme N6-(dihydrolipoyl)lysine <=> Enzyme N6-(lipoyl)lysine. Reaction R07618 (lpdA), as in step 4 of module M00307.
(7) Succinyl-CoA <=> Succinate. ATP + Succinate + CoA <=> ADP + Orthophosphate + Succinyl-CoA (R00405, EC 6.2.1.5). Catalysed by succinyl-CoA synthetase alpha subunit: JWS08_15490; succinyl-CoA synthetase beta subunit: JWS08_15485.
(8) Succinate <=> Fumarate. Quinone + Succinate <=> Hydroquinone + Fumarate (R02164, EC 1.3.5.1). Catalysed by succinate dehydrogenase flavoprotein subunit: JWS08_07975; succinate dehydrogenase iron-sulfur subunit: JWS08_04595.
(9) Fumarate <=> (S)-Malate. (S)-Malate <=> Fumarate + H2O (R01082, EC 4.2.1.2). Catalysed by fumarate hydratase, class II: JWS08_09915.
(10) (S)-Malate <=> Oxaloacetate. Reaction R00342 (mdh), as in step 2 of module M00168.

Cobalamin biosynthesis, anaerobic, uroporphyrinogen III => sirohydrochlorin => cobyrinate a,c-diamide (module M00924, partly present)
(1) Uroporphyrinogen III <=> Precorrin 2. 2 S-Adenosyl-L-methionine + Uroporphyrinogen III <=> 2 S-Adenosyl-L-homocysteine + Precorrin 2 (R03194, EC 2.1.1.107). Catalysed by uroporphyrin-III C-methyltransferase: cobA (JWS08_15115); uroporphyrinogen III methyltransferase / synthase: cobA.
(2) Precorrin 2 <=> Sirohydrochlorin. Reaction R03947. No gene is listed for this step.
(3) Sirohydrochlorin <=> Cobalt-sirohydrochlorin. Sirohydrochlorin + Cobalt ion <=> Cobalt-sirohydrochlorin + 2 H+ (R05807, EC 4.99.1.3). Catalysed by sirohydrochlorin cobaltochelatase: JWS08_15095.
(4) Cobalt-sirohydrochlorin <=> Cobalt-factor III. Cobalt-sirohydrochlorin + S-Adenosyl-L-methionine <=> Cobalt-factor III + S-Adenosyl-L-homocysteine (R05808, EC 2.1.1.151). Catalysed by precorrin-2/cobalt-factor-2 C20-methyltransferase: cobI (JWS08_06615).
(5) Cobalt-factor III <=> Cobalt-precorrin 4. S-Adenosyl-L-methionine + Cobalt-factor III + Reduced acceptor <=> S-Adenosyl-L-homocysteine + Cobalt-precorrin 4 + Acceptor (R11580, EC 2.1.1.272). Catalysed by cobalt-precorrin 5A hydrolase / cobalt-factor III methyltransferase / precorrin-3B C17-methyltransferase: cobJ (JWS08_05710).
(6) Cobalt-precorrin 4 <=> Cobalt-precorrin 5A. Cobalt-precorrin 4 + S-Adenosyl-L-methionine <=> Cobalt-precorrin 5A + S-Adenosyl-L-homocysteine (R05810, EC 2.1.1.271). Catalysed by precorrin-4/cobalt-precorrin-4 C11-methyltransferase: cobM (JWS08_01970).
(7) Cobalt-precorrin 5A <=> Cobalt-precorrin 5B. Cobalt-precorrin 5A + H2O <=> Cobalt-precorrin 5B + Acetaldehyde (R07772, EC 3.7.1.12). Catalysed by cobalt-precorrin 5A hydrolase / cobalt-factor III methyltransferase / precorrin-3B C17-methyltransferase: cobJ.
(8) Cobalt-precorrin 5B <=> Cobalt-precorrin 6. Cobalt-precorrin 5B + S-Adenosyl-L-methionine <=> Cobalt-precorrin 6 + S-Adenosyl-L-homocysteine (R07773, EC 2.1.1.195). Catalysed by cobalt-precorrin-5B (C1)-methyltransferase: JWS08_01650.
(9) Cobalt-precorrin 6 <=> Cobalt-dihydro-precorrin 6. Cobalt-precorrin 6 + NADH + H+ <=> Cobalt-dihydro-precorrin 6 + NAD+ (R05812, EC 1.3.1.106). Catalysed by precorrin-6A/cobalt-precorrin-6A reductase: JWS08_06595.
(10) Cobalt-dihydro-precorrin 6 <=> Cobalt-precorrin 7. Cobalt-dihydro-precorrin 6 + S-Adenosyl-L-methionine <=> Cobalt-precorrin 7 + S-Adenosyl-L-homocysteine + CO2 (R07774, EC 2.1.1.196). Catalysed by precorrin-6B C5,15-methyltransferase / cobalt-precorrin-6B C5,C15-methyltransferase: cbiE (JWS08_06600); cobalt-precorrin-6B (C15)-methyltransferase: cbiT (JWS08_19130).
(11) Cobalt-precorrin 7 <=> Cobalt-precorrin 8. Cobalt-precorrin 7 + S-Adenosyl-L-methionine <=> Cobalt-precorrin 8 + S-Adenosyl-L-homocysteine (R07775, EC 2.1.1.289). Catalysed by precorrin-6B C5,15-methyltransferase / cobalt-precorrin-6B C5,C15-methyltransferase: cbiE.
(12) Cobalt-precorrin 8 <=> Cobyrinate (R05814, EC 5.4.99.60). Catalysed by precorrin-8X/cobalt-precorrin-8 methylmutase: JWS08_06610, JWS08_18340.
(13) Cobyrinate <=> Cob(II)yrinate a,c diamide. Cobyrinate + 2 L-Glutamine + 2 ATP + 2 H2O <=> Cob(II)yrinate a,c diamide + 2 L-Glutamate + 2 ADP + 2 Orthophosphate (R05815, EC 6.3.5.11). Catalysed by cobyrinic acid a,c-diamide synthase: JWS08_01010.

Tetrahydrofolate biosynthesis, GTP => THF (module M00126, partly present)
(1) GTP <=> Formamidopyrimidine nucleoside triphosphate. Reaction R00428 (folE), as in step 1 of module M00988.
(2) Formamidopyrimidine nucleoside triphosphate <=> 2,5-Diaminopyrimidine nucleoside triphosphate. Reaction R05046 (folE), as in step 2 of module M00988.
(3) 2,5-Diaminopyrimidine nucleoside triphosphate <=> 2,5-Diamino-6-(5'-triphosphoryl-3',4'-trihydroxy-2'-oxopentyl)-amino-4-oxopyrimidine. Reaction R05048 (folE), as in step 3 of module M00988.
(4) 2,5-Diamino-6-(5'-triphosphoryl-3',4'-trihydroxy-2'-oxopentyl)-amino-4-oxopyrimidine <=> 7,8-Dihydroneopterin 3'-triphosphate. Reaction R04639 (folE), as in step 4 of module M00988.
(5) 7,8-Dihydroneopterin 3'-triphosphate <=> Dihydroneopterin phosphate. Reaction R04638. No gene is listed for this step.
(6) Dihydroneopterin phosphate <=> 7,8-Dihydroneopterin. Reaction R04621. No gene is listed for this step.
(7) 7,8-Dihydroneopterin <=> 6-(Hydroxymethyl)-7,8-dihydropterin. 7,8-Dihydroneopterin <=> Glycolaldehyde + 6-(Hydroxymethyl)-7,8-dihydropterin (R03504, EC 4.1.2.25). Catalysed by 7,8-dihydroneopterin aldolase/epimerase/oxygenase: folB (JWS08_11630).
(8) 6-(Hydroxymethyl)-7,8-dihydropterin <=> 6-Hydroxymethyl-7,8-dihydropterin diphosphate. ATP + 6-(Hydroxymethyl)-7,8-dihydropterin <=> AMP + 6-Hydroxymethyl-7,8-dihydropterin diphosphate (R03503, EC 2.7.6.3). Catalysed by 2-amino-4-hydroxy-6-hydroxymethyldihydropteridine diphosphokinase: folK (JWS08_13150).
(9) From the product of step 7: 6-(Hydroxymethyl)-7,8-dihydropterin <=> Dihydropteroate. 6-(Hydroxymethyl)-7,8-dihydropterin + 4-Aminobenzoate <=> Dihydropteroate + H2O (R03066, EC 2.5.1.15). Catalysed by dihydropteroate synthase: folP (JWS08_10550).
(10) From the product of step 8: 6-Hydroxymethyl-7,8-dihydropterin diphosphate <=> Dihydropteroate. 6-Hydroxymethyl-7,8-dihydropterin diphosphate + 4-Aminobenzoate <=> Diphosphate + Dihydropteroate (R03067, EC 2.5.1.15). Catalysed by dihydropteroate synthase: folP.
(11) Dihydropteroate <=> Dihydrofolate. ATP + Dihydropteroate + L-Glutamate <=> ADP + Orthophosphate + Dihydrofolate (R02237, EC 6.3.2.12, 6.3.2.17). Catalysed by dihydrofolate synthase / folylpolyglutamate synthase: JWS08_13345.
(12) Dihydrofolate <=> Tetrahydrofolate. Reaction R00936 or R00939. No gene is listed for this step.

Phylloquinone biosynthesis, chorismate (+ phytyl-PP) => phylloquinol (module M00932, partly present)
(1) Chorismate <=> Isochorismate (R01717, EC 5.4.4.2). Catalysed by menaquinone-specific isochorismate synthase: JWS08_01895.
(2) Isochorismate <=> 2-Succinyl-5-enolpyruvyl-6-hydroxy-3-cyclohexene-1-carboxylate. Isochorismate + 2-Oxoglutarate <=> 2-Succinyl-5-enolpyruvyl-6-hydroxy-3-cyclohexene-1-carboxylate + CO2 (R08165, EC 2.2.1.9). Catalysed by 2-succinyl-5-enolpyruvyl-6-hydroxy-3-cyclohexene-1-carboxylate synthase: menD (JWS08_07930).
(3) 2-Succinyl-5-enolpyruvyl-6-hydroxy-3-cyclohexene-1-carboxylate <=> (1R,6R)-6-Hydroxy-2-succinylcyclohexa-2,4-diene-1-carboxylate. Reaction R08166. No gene is listed for this step.
(4) (1R,6R)-6-Hydroxy-2-succinylcyclohexa-2,4-diene-1-carboxylate <=> 2-Succinylbenzoate. 2-Succinylbenzoate + H2O <=> (1R,6R)-6-Hydroxy-2-succinylcyclohexa-2,4-diene-1-carboxylate (R04031, EC 4.2.1.113). Catalysed by o-succinylbenzoate synthase: JWS08_01885.
(5) 2-Succinylbenzoate <=> 2-Succinylbenzoyl-CoA. ATP + 2-Succinylbenzoate + CoA <=> AMP + Diphosphate + 2-Succinylbenzoyl-CoA (R04030, EC 6.2.1.26). Catalysed by o-succinylbenzoate---CoA ligase: JWS08_02600.
(6) 2-Succinylbenzoyl-CoA <=> 1,4-Dihydroxy-2-naphthoyl-CoA. 2-Succinylbenzoyl-CoA <=> 1,4-Dihydroxy-2-naphthoyl-CoA + H2O (R07263, EC 4.1.3.36). Catalysed by naphthoate synthase: menB (JWS08_03500).
(7) 1,4-Dihydroxy-2-naphthoyl-CoA <=> 1,4-Dihydroxy-2-naphthoate. 1,4-Dihydroxy-2-naphthoyl-CoA + H2O <=> 1,4-Dihydroxy-2-naphthoate + CoA (R07262, EC 3.1.2.28). Catalysed by 1,4-dihydroxy-2-naphthoyl-CoA hydrolase: JWS08_02435.
(8) 1,4-Dihydroxy-2-naphthoate <=> 2-Carboxy-1,4-naphthoquinone. Reaction R12254. No gene is listed for this step.
(9) 2-Carboxy-1,4-naphthoquinone + Phytyl diphosphate <=> 2-Phytyl-1,4-naphthoquinone. Phytyl diphosphate + 2-Carboxy-1,4-naphthoquinone <=> 2-Phytyl-1,4-naphthoquinone + Diphosphate + CO2 (R12255, EC 2.5.1.130). Catalysed by 2-carboxy-1,4-naphthoquinone phytyltransferase: menA (JWS08_01890).
(10) 2-Phytyl-1,4-naphthoquinone <=> Demethylphylloquinol. 2-Phytyl-1,4-naphthoquinone + NADPH + H+ <=> Demethylphylloquinol + NADP+ (R11061, EC 1.6.5.12). Catalysed by demethylphylloquinone reductase: JWS08_08025, JWS08_21680.
(11) Demethylphylloquinol <=> Phylloquinol. Demethylphylloquinol + S-Adenosyl-L-methionine <=> Phylloquinol + S-Adenosyl-L-homocysteine (R04994, EC 2.1.1.329). Catalysed by demethylphylloquinol methyltransferase: ubiE (JWS08_21540).

Cobalamin biosynthesis, aerobic, uroporphyrinogen III => precorrin 2 => cobyrinate a,c-diamide (module M00925, partly present)
(1) Uroporphyrinogen III <=> Precorrin 2. Reaction R03194 (cobA), as in step 1 of module M00924.
(2) Precorrin 2 <=> Precorrin 3A. S-Adenosyl-L-methionine + Precorrin 2 <=> S-Adenosyl-L-homocysteine + Precorrin 3A + H+ (R03948, EC 2.1.1.130). Catalysed by precorrin-2/cobalt-factor-2 C20-methyltransferase: cobI.
(3) Precorrin 3A <=> Precorrin 3B. Reaction R05217. No gene is listed for this step.
(4) Precorrin 3B <=> Precorrin 4. S-Adenosyl-L-methionine + Precorrin 3B <=> S-Adenosyl-L-homocysteine + Precorrin 4 (R05180, EC 2.1.1.131). Catalysed by cobalt-precorrin 5A hydrolase / cobalt-factor III methyltransferase / precorrin-3B C17-methyltransferase: cobJ.
(5) Precorrin 4 <=> Precorrin 5. S-Adenosyl-L-methionine + Precorrin 4 <=> S-Adenosyl-L-homocysteine + Precorrin 5 (R05181, EC 2.1.1.133). Catalysed by precorrin-4/cobalt-precorrin-4 C11-methyltransferase: cobM.
(6) Precorrin 5 <=> Precorrin 6X. Reaction R05219. No gene is listed for this step.
(7) Precorrin 6X <=> Precorrin 6Y. Precorrin 6Y + NADP+ <=> Precorrin 6X + NADPH + H+ (R05150, EC 1.3.1.54). Catalysed by precorrin-6A/cobalt-precorrin-6A reductase: JWS08_06595.
(8) Precorrin 6Y <=> Precorrin 8X. 2 S-Adenosyl-L-methionine + Precorrin 6Y <=> 2 S-Adenosyl-L-homocysteine + Precorrin 8X + CO2 (R05149, EC 2.1.1.132). Catalysed by precorrin-6B C5,15-methyltransferase / cobalt-precorrin-6B C5,C15-methyltransferase: cbiE.
(9) Precorrin 8X <=> Hydrogenobyrinate (R05177, EC 5.4.99.61). Catalysed by precorrin-8X/cobalt-precorrin-8 methylmutase: JWS08_06610, JWS08_18340.
(10) Hydrogenobyrinate <=> Hydrogenobyrinate a,c diamide. Hydrogenobyrinate + 2 L-Glutamine + 2 ATP + 2 H2O <=> Hydrogenobyrinate a,c diamide + 2 Orthophosphate + 2 L-Glutamate + 2 ADP (R05224, EC 6.3.5.9). Catalysed by cobyrinic acid a,c-diamide synthase: JWS08_01010.
(11) Hydrogenobyrinate a,c diamide <=> Cob(II)yrinate a,c diamide. Hydrogenobyrinate a,c diamide + Cobalt ion + ATP + H2O <=> Cob(II)yrinate a,c diamide + Orthophosphate + ADP + H+ (R05227, EC 6.6.1.2). Catalysed by cobaltochelatase CobN: cobN (JWS08_14535).

Riboflavin biosynthesis, plants and bacteria, GTP => riboflavin/FMN/FAD (module M00125, partly present)
(1) GTP <=> 2,5-Diamino-6-(5-phospho-D-ribosylamino)pyrimidin-4(3H)-one. GTP + 4 H2O <=> Formate + 2,5-Diamino-6-(5-phospho-D-ribosylamino)pyrimidin-4(3H)-one + 2 Orthophosphate (R00425, EC 3.5.4.25). Catalysed by 3,4-dihydroxy 2-butanone 4-phosphate synthase / GTP cyclohydrolase II: ribA (JWS08_01175).
(2) 2,5-Diamino-6-(5-phospho-D-ribosylamino)pyrimidin-4(3H)-one <=> 5-Amino-6-(5'-phosphoribosylamino)uracil. 2,5-Diamino-6-(5-phospho-D-ribosylamino)pyrimidin-4(3H)-one + H2O <=> 5-Amino-6-(5'-phosphoribosylamino)uracil + Ammonia (R03459, EC 3.5.4.26). Catalysed by diaminohydroxyphosphoribosylaminopyrimidine deaminase / 5-amino-6-(5-phosphoribosylamino)uracil reductase: ribD (JWS08_18295).
(3) 5-Amino-6-(5'-phosphoribosylamino)uracil <=> 5-Amino-6-(5'-phospho-D-ribitylamino)uracil. 5-Amino-6-(5'-phospho-D-ribitylamino)uracil + NADP+ <=> 5-Amino-6-(5'-phosphoribosylamino)uracil + NADPH + H+ (R03458, EC 1.1.1.193). Catalysed by diaminohydroxyphosphoribosylaminopyrimidine deaminase / 5-amino-6-(5-phosphoribosylamino)uracil reductase: ribD.
(4) 5-Amino-6-(5'-phospho-D-ribitylamino)uracil <=> 5-Amino-6-(1-D-ribitylamino)uracil. Reaction R07280. No gene is listed for this step.
(5) New starting compound: D-Ribulose 5-phosphate <=> L-3,4-Dihydroxybutan-2-one 4-phosphate. D-Ribulose 5-phosphate <=> L-3,4-Dihydroxybutan-2-one 4-phosphate + Formate (R07281, EC 4.1.99.12). Catalysed by 3,4-dihydroxy 2-butanone 4-phosphate synthase / GTP cyclohydrolase II: ribA.
(6) 5-Amino-6-(1-D-ribitylamino)uracil + L-3,4-Dihydroxybutan-2-one 4-phosphate <=> 6,7-Dimethyl-8-(D-ribityl)lumazine. 5-Amino-6-(1-D-ribitylamino)uracil + L-3,4-Dihydroxybutan-2-one 4-phosphate <=> 6,7-Dimethyl-8-(D-ribityl)lumazine + 2 H2O + Orthophosphate (R04457, EC 2.5.1.78). Catalysed by 6,7-dimethyl-8-ribityllumazine synthase: ribH (JWS08_02105).
(7) 6,7-Dimethyl-8-(D-ribityl)lumazine <=> Riboflavin. 2 6,7-Dimethyl-8-(D-ribityl)lumazine <=> Riboflavin + 5-Amino-6-(1-D-ribitylamino)uracil (R00066, EC 2.5.1.9). Catalysed by riboflavin synthase: ribE (JWS08_16925).
(8) Riboflavin <=> FMN. ATP + Riboflavin <=> ADP + FMN (R00549, EC 2.7.1.26). Catalysed by riboflavin kinase / FMN adenylyltransferase: JWS08_18795.
(9) FMN <=> FAD. ATP + FMN <=> Diphosphate + FAD (R00161, EC 2.7.7.2). Catalysed by riboflavin kinase / FMN adenylyltransferase: JWS08_18795.

Histidine biosynthesis, PRPP => histidine (module M00026, partly present)
(1) 5-Phospho-alpha-D-ribose 1-diphosphate <=> 1-(5-Phospho-D-ribosyl)-ATP. 1-(5-Phospho-D-ribosyl)-ATP + Diphosphate <=> ATP + 5-Phospho-alpha-D-ribose 1-diphosphate (R01071, EC 2.4.2.17). Catalysed by ATP phosphoribosyltransferase: JWS08_02760; ATP phosphoribosyltransferase regulatory subunit: JWS08_12010.
(2) 1-(5-Phospho-D-ribosyl)-ATP <=> Phosphoribosyl-AMP. Reaction R04035. No gene is listed for this step.
(3) Phosphoribosyl-AMP <=> 5-(5-Phospho-D-ribosylaminoformimino)-1-(5-phosphoribosyl)-imidazole-4-carboxamide. Phosphoribosyl-AMP + H2O <=> 5-(5-Phospho-D-ribosylaminoformimino)-1-(5-phosphoribosyl)-imidazole-4-carboxamide (R04037, EC 3.5.4.19). Catalysed by phosphoribosyl-AMP cyclohydrolase: hisI (JWS08_13355).
(4) 5-(5-Phospho-D-ribosylaminoformimino)-1-(5-phosphoribosyl)-imidazole-4-carboxamide <=> N-(5'-Phospho-D-1'-ribulosylformimino)-5-amino-1-(5''-phospho-D-ribosyl)-4-imidazolecarboxamide (R04640, EC 5.3.1.16). Catalysed by phosphoribosylformimino-5-aminoimidazole carboxamide ribotide isomerase: hisA (JWS08_21550).
(5) N-(5'-Phospho-D-1'-ribulosylformimino)-5-amino-1-(5''-phospho-D-ribosyl)-4-imidazolecarboxamide <=> D-erythro-1-(Imidazol-4-yl)glycerol 3-phosphate. N-(5'-Phospho-D-1'-ribulosylformimino)-5-amino-1-(5''-phospho-D-ribosyl)-4-imidazolecarboxamide + L-Glutamine <=> D-erythro-1-(Imidazol-4-yl)glycerol 3-phosphate + 1-(5'-Phosphoribosyl)-5-amino-4-imidazolecarboxamide + L-Glutamate (R04558, EC 4.3.2.10). Catalysed by imidazole glycerol-phosphate synthase subunit HisF: hisF (JWS08_04290); imidazole glycerol-phosphate synthase subunit HisH: hisH (JWS08_00735).
(6) D-erythro-1-(Imidazol-4-yl)glycerol 3-phosphate <=> 3-(Imidazol-4-yl)-2-oxopropyl phosphate. D-erythro-1-(Imidazol-4-yl)glycerol 3-phosphate <=> 3-(Imidazol-4-yl)-2-oxopropyl phosphate + H2O (R03457, EC 4.2.1.19). Catalysed by imidazoleglycerol-phosphate dehydratase: hisB (JWS08_00685).
(7) 3-(Imidazol-4-yl)-2-oxopropyl phosphate <=> L-Histidinol phosphate. L-Histidinol phosphate + 2-Oxoglutarate <=> 3-(Imidazol-4-yl)-2-oxopropyl phosphate + L-Glutamate (R03243, EC 2.6.1.9). Catalysed by histidinol-phosphate aminotransferase: hisC (JWS08_02005).
(8) L-Histidinol phosphate <=> L-Histidinol. Reaction R03013. No gene is listed for this step.
(9) L-Histidinol <=> L-Histidinal. L-Histidinol + NAD+ <=> L-Histidinal + NADH + H+ (R03012, EC 1.1.1.23). Catalysed by histidinol dehydrogenase: hisD (JWS08_11805).
(10) L-Histidinal <=> L-Histidine. L-Histidinal + H2O + NAD+ <=> L-Histidine + NADH + H+ (R01163, EC 1.1.1.23). Catalysed by histidinol dehydrogenase: hisD.

Deoxyribonucleotide biosynthesis, ADP/GDP/CDP/UDP => dATP/dGTP/dCTP/dUTP (module M00053, partly present)
(1) ADP <=> dADP. dADP + Thioredoxin disulfide + H2O <=> Thioredoxin + ADP (R02017, EC 1.17.4.1). Catalysed by ribonucleoside-diphosphate reductase alpha chain: JWS08_17510.
(2) dADP <=> dATP. ATP + dADP <=> ADP + dATP (R01137, EC 2.7.4.6). Catalysed by nucleoside-diphosphate kinase: ndk.
(3) New starting compound: GDP <=> dGDP. dGDP + Thioredoxin disulfide + H2O <=> GDP + Thioredoxin (R02019, EC 1.17.4.1). Catalysed by ribonucleoside-diphosphate reductase alpha chain: JWS08_17510.
(4) dGDP <=> dGTP. ATP + dGDP <=> ADP + dGTP (R01857, EC 2.7.4.6). Catalysed by nucleoside-diphosphate kinase: ndk.
(5) New starting compound: CDP <=> dCDP. dCDP + Thioredoxin disulfide + H2O <=> Thioredoxin + CDP (R02024, EC 1.17.4.1). Catalysed by ribonucleoside-diphosphate reductase alpha chain: JWS08_17510.
(6) dCDP <=> dCTP. ATP + dCDP <=> ADP + dCTP (R02326, EC 2.7.4.6). Catalysed by nucleoside-diphosphate kinase: ndk.
(7) New starting compound: UDP <=> dUDP. dUDP + Thioredoxin disulfide + H2O <=> Thioredoxin + UDP (R02018, EC 1.17.4.1). Catalysed by ribonucleoside-diphosphate reductase alpha chain: JWS08_17510.
(8) dUDP <=> dUTP. ATP + dUDP <=> ADP + dUTP (R02331, EC 2.7.4.6). Catalysed by nucleoside-diphosphate kinase: ndk.

Methionine biosynthesis, aspartate => homoserine => methionine (module M00017, partly present)
(1) L-Aspartate <=> 4-Phospho-L-aspartate. Reaction R00480 (JWS08_03900), as in step 1 of module M00527.
(2) 4-Phospho-L-aspartate <=> L-Aspartate 4-semialdehyde. Reaction R02291 (JWS08_09265), as in step 2 of module M00527.
(3) L-Aspartate 4-semialdehyde <=> L-Homoserine. Reaction R01773 (JWS08_03305), as in step 3 of module M00018. Alternatively: Reaction R01775 (JWS08_03305), as in step 3 of module M00018.
(4) L-Homoserine <=> O-Succinyl-L-homoserine. Succinyl-CoA + L-Homoserine <=> CoA + O-Succinyl-L-homoserine (R01777, EC 2.3.1.46). Catalysed by homoserine O-acetyltransferase/O-succinyltransferase: metX (JWS08_03375).
(5) O-Succinyl-L-homoserine <=> L-Cystathionine. Reaction R03260. No gene is listed for this step.
(6) From the product of step 3: L-Homoserine <=> O-Phospho-L-homoserine. Reaction R01771 (JWS08_02055), as in step 4 of module M00018.
(7) O-Phospho-L-homoserine <=> L-Cystathionine. Reaction R13363. No gene is listed for this step.
(8) L-Cystathionine <=> L-Homocysteine. Reaction R01286. No gene is listed for this step.
(9) L-Homocysteine <=> L-Methionine. 5-Methyltetrahydrofolate + L-Homocysteine <=> Tetrahydrofolate + L-Methionine (R00946, EC 2.1.1.13). Catalysed by 5-methyltetrahydrofolate--homocysteine methyltransferase: metH (JWS08_19780). Alternatively: 5-Methyltetrahydropteroyltri-L-glutamate + L-Homocysteine <=> Tetrahydropteroyltri-L-glutamate + L-Methionine (R04405, EC 2.1.1.14). Catalysed by 5-methyltetrahydropteroyltriglutamate--homocysteine methyltransferase: metE (JWS08_13340).

Cobalamin biosynthesis, cobyrinate a,c-diamide => cobalamin (module M00122, partly present)
(1) Cob(II)yrinate a,c diamide <=> Adenosyl cobyrinate a,c diamide. 2 ATP + 2 Cob(II)yrinate a,c diamide + [Reduced NADPH---hemoprotein reductase] <=> 2 Triphosphate + 2 Adenosyl cobyrinate a,c diamide + [Oxidized NADPH---hemoprotein reductase] (R12184, EC 2.5.1.17). Catalysed by cob(I)alamin adenosyltransferase: JWS08_10855.
(2) Adenosyl cobyrinate a,c diamide <=> Adenosyl cobyrinate hexaamide. Adenosyl cobyrinate a,c diamide + 4 L-Glutamine + 4 ATP + 4 H2O <=> Adenosyl cobyrinate hexaamide + 4 L-Glutamate + 4 Orthophosphate + 4 ADP (R05225, EC 6.3.5.10). Catalysed by adenosylcobyric acid synthase: JWS08_10860, cobQ (JWS08_16040).
(3) Adenosyl cobyrinate hexaamide <=> Adenosyl cobinamide. ATP + Adenosyl cobyrinate hexaamide + (R)-1-Aminopropan-2-ol <=> ADP + Orthophosphate + Adenosyl cobinamide (R07302, EC 6.3.1.10). Catalysed by adenosylcobinamide-phosphate synthase: cobD (JWS08_19330).
(4) Adenosyl cobinamide <=> Adenosyl cobinamide phosphate. Adenosyl cobinamide + ATP <=> Adenosyl cobinamide phosphate + ADP (R05221, EC 2.7.1.156). Catalysed by adenosylcobinamide kinase / adenosylcobinamide-phosphate guanylyltransferase: cobU (JWS08_07360). Alternatively: Adenosyl cobinamide + GTP <=> Adenosyl cobinamide phosphate + GDP (R06558, EC 2.7.1.156). Catalysed by adenosylcobinamide kinase / adenosylcobinamide-phosphate guanylyltransferase: cobU.
Alternative to steps 3-4: Adenosyl cobyrinate hexaamide <=> Adenosyl cobinamide phosphate. Adenosyl cobyrinate hexaamide + D-1-Aminopropan-2-ol O-phosphate + ATP <=> Adenosyl cobinamide phosphate + ADP + Orthophosphate (R06529, EC 6.3.1.10). Catalysed by adenosylcobinamide-phosphate synthase: cobD.
(5) Adenosyl cobinamide phosphate <=> Adenosine-GDP-cobinamide. Adenosyl cobinamide phosphate + GTP <=> Adenosine-GDP-cobinamide + Diphosphate (R05222, EC 2.7.7.62). Catalysed by adenosylcobinamide kinase / adenosylcobinamide-phosphate guanylyltransferase: cobU.
(6) New starting compound: Dimethylbenzimidazole <=> N1-(5-Phospho-alpha-D-ribosyl)-5,6-dimethylbenzimidazole. Reaction R04148. No gene is listed for this step.
(7) N1-(5-Phospho-alpha-D-ribosyl)-5,6-dimethylbenzimidazole <=> alpha-Ribazole. Reaction R04594. No gene is listed for this step.
(8) Adenosine-GDP-cobinamide + alpha-Ribazole <=> Cobamide coenzyme. Cobamide coenzyme + GMP <=> Adenosine-GDP-cobinamide + alpha-Ribazole (R05223, EC 2.7.8.26). Catalysed by adenosylcobinamide-GDP ribazoletransferase: JWS08_14620.

Pimeloyl-ACP biosynthesis, BioC-BioH pathway, malonyl-ACP => pimeloyl-ACP (module M00572, partly present)
(1) Malonyl-[acyl-carrier protein] <=> Malonyl-[acp] methyl ester. Reaction R09543. No gene is listed for this step.
(2) Malonyl-[acp] methyl ester <=> 3-Ketoglutaryl-[acp] methyl ester. Malonyl-[acp] methyl ester + Malonyl-[acyl-carrier protein] <=> 3-Ketoglutaryl-[acp] methyl ester + CO2 + Acyl-carrier protein (R10115, EC 2.3.1.179). Catalysed by 3-oxoacyl-[acyl-carrier-protein] synthase II: JWS08_10850, fabF.
(3) 3-Ketoglutaryl-[acp] methyl ester <=> 3-Hydroxyglutaryl-[acp] methyl ester. 3-Ketoglutaryl-[acp] methyl ester + NADPH + H+ <=> 3-Hydroxyglutaryl-[acp] methyl ester + NADP+ (R10116, EC 1.1.1.100). Catalysed by 3-oxoacyl-[acyl-carrier protein] reductase: fabG.
(4) 3-Hydroxyglutaryl-[acp] methyl ester <=> Enoylglutaryl-[acp] methyl ester. 3-Hydroxyglutaryl-[acp] methyl ester <=> Enoylglutaryl-[acp] methyl ester + H2O (R10117, EC 4.2.1.59). Catalysed by 3-hydroxyacyl-[acyl-carrier-protein] dehydratase: fabZ.
(5) Enoylglutaryl-[acp] methyl ester <=> Glutaryl-[acp] methyl ester. Enoylglutaryl-[acp] methyl ester + NADPH + H+ <=> Glutaryl-[acp] methyl ester + NADP+ (R10118, EC 1.3.1.10). Catalysed by enoyl-[acyl-carrier protein] reductase I: fabI.
(6) Glutaryl-[acp] methyl ester <=> 3-Ketopimeloyl-[acp] methyl ester. Glutaryl-[acp] methyl ester + Malonyl-[acyl-carrier protein] <=> 3-Ketopimeloyl-[acp] methyl ester + CO2 + Acyl-carrier protein (R10119, EC 2.3.1.179). Catalysed by 3-oxoacyl-[acyl-carrier-protein] synthase II: JWS08_10850, fabF.
(7) 3-Ketopimeloyl-[acp] methyl ester <=> 3-Hydroxypimeloyl-[acp] methyl ester. 3-Ketopimeloyl-[acp] methyl ester + NADPH + H+ <=> 3-Hydroxypimeloyl-[acp] methyl ester + NADP+ (R10120, EC 1.1.1.100). Catalysed by 3-oxoacyl-[acyl-carrier protein] reductase: fabG.
(8) 3-Hydroxypimeloyl-[acp] methyl ester <=> Enoylpimeloyl-[acp] methyl ester. 3-Hydroxypimeloyl-[acp] methyl ester <=> Enoylpimeloyl-[acp] methyl ester + H2O (R10121, EC 4.2.1.59). Catalysed by 3-hydroxyacyl-[acyl-carrier-protein] dehydratase: fabZ.
(9) Enoylpimeloyl-[acp] methyl ester <=> Pimeloyl-[acyl-carrier protein] methyl ester. Enoylpimeloyl-[acp] methyl ester + NADPH + H+ <=> Pimeloyl-[acyl-carrier protein] methyl ester + NADP+ (R10122, EC 1.3.1.10). Catalysed by enoyl-[acyl-carrier protein] reductase I: fabI.
(10) Pimeloyl-[acyl-carrier protein] methyl ester <=> Pimeloyl-[acyl-carrier protein]. Reaction R09725. No gene is listed for this step.

De novo pyrimidine biosynthesis, glutamine (+ PRPP) => UMP (module M00051, partly present)
(1) L-Glutamine <=> Carbamoyl phosphate. Reaction R00575 (carB, carA), as in step 2 of module M00978.
(2) Carbamoyl phosphate <=> N-Carbamoyl-L-aspartate. Carbamoyl phosphate + L-Aspartate <=> Orthophosphate + N-Carbamoyl-L-aspartate (R01397, EC 2.1.3.2). Catalysed by aspartate carbamoyltransferase catalytic subunit: JWS08_21450.
(3) N-Carbamoyl-L-aspartate <=> (S)-Dihydroorotate. (S)-Dihydroorotate + H2O <=> N-Carbamoyl-L-aspartate (R01993, EC 3.5.2.3). Catalysed by dihydroorotase: JWS08_04095, JWS08_21370.
(4) (S)-Dihydroorotate <=> Orotate. (S)-Dihydroorotate + Fumarate <=> Orotate + Succinate (R01867, EC 1.3.98.1). Catalysed by dihydroorotate dehydrogenase (fumarate): JWS08_08745. Alternatively: (S)-Dihydroorotate + Quinone <=> Orotate + Hydroquinone (R01868, EC 1.3.5.2). Catalysed by dihydroorotate dehydrogenase: JWS08_01235.
